Galactose metabolism in Staphylococcus aureus subsp aureus JH9
Subsystem of AGORA2 Staphylococcus aureus subsp aureus JH9, a genome-scale metabolic model of Staphylococcus aureus subsp aureus JH9, version 2.01. It holds 9 reactions and 6 genes.

reaction | equation | compartment | EC | gene rule | PMID
6PGALSZ: 6-phospho-beta-galactosidase | Water + Lactose 6-phosphate <-> 6-Phospho-D-galactose + D-glucose | cytosol | 3.2.1.85 | - | -
6PGALSZ2i: 6-phospho-beta-galactosidase | Water + Lactose 6-phosphate <-> 6-Phospho-D-galactose + beta D-glucose | cytosol | 3.2.1.85 | SAURJH9_RS12080 | -
GAL6PI: galactose-6-phosphate isomerase | 6-Phospho-D-galactose <-> D-Tagatose 6-phosphate | cytosol | 5.3.1.26 | - | -
GLTPD: Galactitol-1-phosphate dehydrogenase | Galactitol 1-phosphate + Nicotinamide adenine dinucleotide <-> proton + Nicotinamide adenine dinucleotide - reduced + D-Tagatose 6-phosphate | cytosol | 1.1.1.251 | SAURJH9_RS01230 | -
GALK: Galactokinase | ATP + D-Galactose -> ADP + D-galactopyranose 1-phosphate + proton | cytosol | 2.7.1.6 | - | -
UGLT: UDPglucose-Hexose-1-Phosphate Uridylyltransferase | D-galactopyranose 1-phosphate + UDPglucose <-> D-Glucose 1-phosphate + UDP-D-galactose(2-) | cytosol | 2.7.7.12 | - | -
GALU: UTP-Glucose-1-Phosphate Uridylyltransferase | D-Glucose 1-phosphate + proton + UTP <-> Diphosphate + UDPglucose | cytosol | 2.7.7.9 | SAURJH9_RS13735 | -
UDPG4E: UDPglucose 4-Epimerase | UDPglucose <-> UDP-D-galactose(2-) | cytosol | 5.1.3.2 | SAURJH9_RS00780 or SAURJH9_RS00605 | -
TGBPA: Tagatose-bisphosphate aldolase | D-Tagatose 1,6-biphosphate <-> Dihydroxyacetone phosphate + Glyceraldehyde 3-phosphate | cytosol | 4.1.2.40 | SAURJH9_RS12095 | -